A KEGG organism pathway
Organism: Bacillus amyloliquefaciens LL3 (Prokaryotes > Bacteria > Bacilli > Bacillus) (part 2 of 2)
Projected from a reference pathway through KEGG orthologs, so not all of it need apply to this organism.

[Further reactions]
* L-Glutamate <=> L-Glutamine. 2 L-Glutamate + NADP+ <=> L-Glutamine + 2-Oxoglutarate + NADPH + H+ (R00114, EC 1.4.1.13). Catalysed by glutamate synthase (NADPH) large chain: gltA; glutamate synthase (NADPH) small chain: gltB.
* L-Glutamate <=> 2-Oxoglutarate. L-Glutamate + NAD+ + H2O <=> 2-Oxoglutarate + Ammonia + NADH + H+ (R00243, EC 1.4.1.2). Catalysed by glutamate dehydrogenase: gudB (LL3_02480), rocG (LL3_03925).
* 2-Oxoglutarate <=> Succinyl-CoA. 2-Oxoglutarate + CoA + NAD+ <=> Succinyl-CoA + CO2 + NADH + H+ (R08549, EC 1.2.1.105). Catalysed by 2-oxoglutarate dehydrogenase E1 component: odhA (LL3_02109); dihydrolipoyl dehydrogenase: acoL, pdhD, lpdV; 2-oxoglutarate dehydrogenase E2 component (dihydrolipoamide succinyltransferase): odhB (LL3_02108).
* 4-Aminobutanoate <=> Succinate semialdehyde. 4-Aminobutanoate + 2-Oxoglutarate <=> Succinate semialdehyde + L-Glutamate (R01648, EC 2.6.1.19). Catalysed by 4-aminobutyrate aminotransferase / (S)-3-amino-2-methylpropionate transaminase / 5-aminovalerate transaminase: gabT.
* L-Glutamyl-tRNA(Glu) <=> (S)-4-Amino-5-oxopentanoate. L-Glutamyl-tRNA(Glu) + NADPH + H+ <=> (S)-4-Amino-5-oxopentanoate + tRNA(Glu) + NADP+ (R04109, EC 1.2.1.70). Catalysed by glutamyl-tRNA reductase: LL3_02903.
* (S)-4-Amino-5-oxopentanoate <=> 5-Aminolevulinate. 5-Aminolevulinate <=> (S)-4-Amino-5-oxopentanoate (R02272, EC 5.4.3.8). Catalysed by glutamate-1-semialdehyde 2,1-aminomutase: gsaB (LL3_00942), hemL (LL3_02898).
* 5-Aminolevulinate <=> Porphobilinogen. 2 5-Aminolevulinate <=> Porphobilinogen + 2 H2O (R00036, EC 4.2.1.24). Catalysed by porphobilinogen synthase: hemB (LL3_02899).
* Porphobilinogen <=> Hydroxymethylbilane. 4 Porphobilinogen + H2O <=> Hydroxymethylbilane + 4 Ammonia (R00084, EC 2.5.1.61). Catalysed by hydroxymethylbilane synthase: hemC (LL3_02901).
* Hydroxymethylbilane <=> Uroporphyrinogen III. Hydroxymethylbilane <=> Uroporphyrinogen III + H2O (R03165, EC 4.2.1.75). Catalysed by uroporphyrinogen-III synthase: hemD (LL3_01319), hemD (LL3_02900); uroporphyrinogen III methyltransferase / synthase: nasF (LL3_00306).
* Uroporphyrinogen III <=> Precorrin 2. 2 S-Adenosyl-L-methionine + Uroporphyrinogen III <=> 2 S-Adenosyl-L-homocysteine + Precorrin 2 (R03194, EC 2.1.1.107). Catalysed by uroporphyrin-III C-methyltransferase: sumT (LL3_01720); uroporphyrinogen III methyltransferase / synthase: nasF.
* 3-Phospho-D-glycerate <=> 3-Phosphonooxypyruvate. 3-Phospho-D-glycerate + NAD+ <=> 3-Phosphonooxypyruvate + NADH + H+ (R01513, EC 1.1.1.95). Catalysed by D-3-phosphoglycerate dehydrogenase / 2-oxoglutarate reductase: yoaD (LL3_02066), serA (LL3_02492).
* Glycerone phosphate <=> Methylglyoxal. Glycerone phosphate <=> Methylglyoxal + Orthophosphate (R01016, EC 4.2.3.3). Catalysed by methylglyoxal synthase: mgsA (LL3_02431).
* D-Ribose 5-phosphate <=> 5-Phospho-alpha-D-ribose 1-diphosphate. ATP + D-Ribose 5-phosphate <=> AMP + 5-Phospho-alpha-D-ribose 1-diphosphate (R01049, EC 2.7.6.1). Catalysed by ribose-phosphate pyrophosphokinase: prs (LL3_00053).
* D-Lysine <=> 6-Amino-2-oxohexanoate. D-Lysine + 2-Oxo acid <=> 6-Amino-2-oxohexanoate + D-Amino acid (R02851, EC 2.6.1.21). Catalysed by D-alanine transaminase: LL3_01047.
* L-Serine <=> O-Acetyl-L-serine. L-Serine + Acetyl-CoA <=> O-Acetyl-L-serine + CoA (R00586, EC 2.3.1.30). Catalysed by serine O-acetyltransferase: cysE (LL3_00096).
* Hydrogen sulfide + O-Acetyl-L-serine <=> Acetate + L-Cysteine. O-Acetyl-L-serine + Hydrogen sulfide <=> L-Cysteine + Acetate (R00897, EC 2.5.1.47). Catalysed by cysteine synthase: cysK (LL3_00075), ytkP (LL3_03087).
* L-Serine <=> 5,10-Methylenetetrahydromethanopterin. L-Serine + 5,6,7,8-Tetrahydromethanopterin <=> 5,10-Methylenetetrahydromethanopterin + Glycine + H2O (R09099, EC 2.1.2.1). Catalysed by glycine hydroxymethyltransferase: glyA.
* 2-Phospho-D-glycerate <=> 3-Phospho-D-glycerate (R01518, EC 5.4.2.12). Catalysed by 2,3-bisphosphoglycerate-independent phosphoglycerate mutase: pgm (LL3_03537).
* alpha-D-Glucose 6-phosphate <=> beta-D-Fructose 6-phosphate (R02740, EC 5.3.1.9). Catalysed by glucose-6-phosphate isomerase: pgi.
* 4-Hydroxybenzoate <=> Phenol. 4-Hydroxybenzoate <=> Phenol + CO2 (R01238, EC 4.1.1.61). Catalysed by vanillate/4-hydroxybenzoate decarboxylase subunit C: bsdC (LL3_00334); flavin prenyltransferase: bsdB (LL3_00333); vanillate/4-hydroxybenzoate decarboxylase subunit D: LL3_00335.
* Formate <=> CO2. Formate + NAD+ <=> H+ + CO2 + NADH (R00519, EC 1.17.1.9). Catalysed by formate dehydrogenase major subunit: LL3_01314, yrhE (LL3_02808).
* 2,3-Dihydroxytoluene <=> 2-Hydroxy-6-keto-2,4-heptadienoate. 2,3-Dihydroxytoluene + Oxygen <=> 2-Hydroxy-6-keto-2,4-heptadienoate (R04089, EC 1.13.11.2). Catalysed by catechol 2,3-dioxygenase: LL3_00850.
* S-(Hydroxymethyl)glutathione <=> S-Formylglutathione. S-(Hydroxymethyl)glutathione + NAD+ <=> S-Formylglutathione + NADH + H+ (R06983, EC 1.1.1.284). Catalysed by S-(hydroxymethyl)glutathione dehydrogenase / alcohol dehydrogenase: LL3_00311, adhB (LL3_00523).
* D-Gluconic acid <=> 6-Phospho-D-gluconate. ATP + D-Gluconic acid <=> ADP + 6-Phospho-D-gluconate (R01737, EC 2.7.1.12). Catalysed by gluconokinase: gntK (LL3_03554).
* D-Gluconic acid <=> 2-Keto-D-gluconic acid. D-Gluconic acid + NADP+ <=> 2-Keto-D-gluconic acid + NADPH + H+ (R01739, EC 1.1.1.215). Catalysed by glyoxylate/hydroxypyruvate/2-ketogluconate reductase: yvcT.
* L-Aspartate 4-semialdehyde <=> (2S,4S)-4-Hydroxy-2,3,4,5-tetrahydrodipicolinate. L-Aspartate 4-semialdehyde + Pyruvate <=> (2S,4S)-4-Hydroxy-2,3,4,5-tetrahydrodipicolinate + H2O (R10147, EC 4.3.3.7). Catalysed by 4-hydroxy-tetrahydrodipicolinate synthase: dapA (LL3_01836).
* 3-Hydroxypimeloyl-CoA <=> 3-Oxopimeloyl-CoA. 3-Hydroxypimeloyl-CoA + NAD+ <=> 3-Oxopimeloyl-CoA + NADH + H+ (R05305, EC 1.1.1.35). Catalysed by 3-hydroxyacyl-CoA dehydrogenase: fadN.
* 3-Oxopimeloyl-CoA <=> Glutaryl-CoA. 3-Oxopimeloyl-CoA + CoA <=> Glutaryl-CoA + Acetyl-CoA (R05586, EC 2.3.1.16). Catalysed by acetyl-CoA acyltransferase: fadA.
* (S)-Allantoin <=> Allantoate. (S)-Allantoin + H2O <=> Allantoate (R02425, EC 3.5.2.5). Catalysed by allantoinase: pucH (LL3_03318).
* Urea <=> HCO3- + Ammonia. Urea + 2 H2O <=> HCO3- + 2 Ammonia (R13420, EC 3.5.1.5). Catalysed by urease subunit alpha: ureC (LL3_03810); urease subunit beta: ureB (LL3_03811); urease subunit gamma: ureA (LL3_03812).
* Ammonia <=> L-Glutamine. ATP + L-Glutamate + Ammonia <=> ADP + Orthophosphate + L-Glutamine (R00253, EC 6.3.1.2). Catalysed by glutamine synthetase: glnA (LL3_01907).
* Allantoate <=> (S)-Ureidoglycine. Allantoate + H2O <=> (S)-Ureidoglycine + Ammonia + CO2 (R02423, EC 3.5.3.9). Catalysed by allantoate deiminase: pucF (LL3_03325).
* 3'-Phosphoadenylyl sulfate <=> Adenylyl sulfate. 3'-Phosphoadenylyl sulfate + H2O <=> Adenylyl sulfate + Orthophosphate (R00508, EC 3.1.3.7). Catalysed by bifunctional oligoribonuclease and PAP phosphatase NrnA: nrnA (LL3_03016).
* O-Succinyl-L-homoserine + Hydrogen sulfide <=> L-Homocysteine + Succinate (R01288, EC 2.5.1.48). Catalysed by cystathionine gamma-synthase: metI (LL3_01275).
* D-Glucose 1-phosphate <=> UDP-glucose. UTP + D-Glucose 1-phosphate <=> Diphosphate + UDP-glucose (R00289, EC 2.7.7.9). Catalysed by UTP--glucose-1-phosphate uridylyltransferase: yngB (LL3_02016), gtaB (LL3_03703).
* UDP-glucose <=> UDP-glucuronate. UDP-glucose + H2O + 2 NAD+ <=> UDP-glucuronate + 2 NADH + 2 H+ (R00286, EC 1.1.1.22). Catalysed by UDPglucose 6-dehydrogenase: tuaD (LL3_03693), ywqF (LL3_03769).
* Ethanol <=> Acetaldehyde. Ethanol + NADP+ <=> Acetaldehyde + NADPH + H+ (R00746, EC 1.1.1.2). Catalysed by alcohol dehydrogenase (NADP+): adhA (LL3_00510).
* Ethanol <=> Acetaldehyde. Ethanol + NAD+ <=> Acetaldehyde + NADH + H+ (R00754, EC 1.1.1.1). Catalysed by S-(hydroxymethyl)glutathione dehydrogenase / alcohol dehydrogenase: LL3_00311, adhB; alcohol dehydrogenase, propanol-preferring: LL3_01930.
* D-Fructose 1-phosphate <=> Glycerone phosphate. D-Fructose 1-phosphate <=> Glycerone phosphate + D-Glyceraldehyde (R02568, EC 4.1.2.13). Catalysed by fructose-bisphosphate aldolase, class II: fbaA.
* alpha-D-Glucose <=> beta-D-Glucose (R01602, EC 5.1.3.3). Catalysed by aldose 1-epimerase: yoxA (LL3_02031).
* beta-D-Glucose <=> D-Glucono-1,5-lactone. beta-D-Glucose + NAD+ <=> D-Glucono-1,5-lactone + NADH + H+ (R01520, EC 1.1.1.47). Catalysed by glucose 1-dehydrogenase: ycdF (LL3_00265), gdh (LL3_00376).
* beta-D-Glucose <=> D-Glucono-1,5-lactone. beta-D-Glucose + NADP+ <=> D-Glucono-1,5-lactone + NADPH + H+ (R01521, EC 1.1.1.47). Catalysed by glucose 1-dehydrogenase: ycdF, gdh.
* beta-D-Glucose <=> beta-D-Glucose 6-phosphate. ATP + beta-D-Glucose <=> ADP + beta-D-Glucose 6-phosphate (R01600, EC 2.7.1.2). Catalysed by glucokinase: glcK (LL3_02682).
* alpha-D-Glucose <=> alpha-D-Glucose 6-phosphate. ATP + alpha-D-Glucose <=> ADP + alpha-D-Glucose 6-phosphate (R01786, EC 2.7.1.2). Catalysed by glucokinase: glcK.
* D-Glucose 1-phosphate <=> alpha-D-Glucose 6-phosphate (R00959, EC 5.4.2.2). Catalysed by phosphoglucomutase: pgcA (LL3_01012).
* myo-Inositol <=> 2,4,6/3,5-Pentahydroxycyclohexanone. myo-Inositol + NAD+ <=> 2,4,6/3,5-Pentahydroxycyclohexanone + NADH + H+ (R01183, EC 1.1.1.18). Catalysed by myo-inositol 2-dehydrogenase / D-chiro-inositol 1-dehydrogenase: iolG (LL3_04105).
* 2,4,6/3,5-Pentahydroxycyclohexanone <=> 3D-3,5/4-Trihydroxycyclohexane-1,2-dione. 2,4,6/3,5-Pentahydroxycyclohexanone <=> 3D-3,5/4-Trihydroxycyclohexane-1,2-dione + H2O (R02782, EC 4.2.1.44). Catalysed by inosose dehydratase: iolE (LL3_04107).
* 3D-3,5/4-Trihydroxycyclohexane-1,2-dione <=> 5-Deoxy-D-glucuronate. 3D-3,5/4-Trihydroxycyclohexane-1,2-dione + H2O <=> 5-Deoxy-D-glucuronate (R08603, EC 3.7.1.22). Catalysed by 3D-(3,5/4)-trihydroxycyclohexane-1,2-dione acylhydrolase (decyclizing): iolD (LL3_04108).
* 5-Deoxy-D-glucuronate <=> 2-Deoxy-5-keto-D-gluconic acid (R08503, EC 5.3.1.30). Catalysed by 5-deoxy-glucuronate isomerase: iolB (LL3_04110).
* 2-Deoxy-5-keto-D-gluconic acid <=> 2-Deoxy-5-keto-D-gluconic acid 6-phosphate. 2-Deoxy-5-keto-D-gluconic acid + ATP <=> 2-Deoxy-5-keto-D-gluconic acid 6-phosphate + ADP (R05661, EC 2.7.1.92). Catalysed by 5-dehydro-2-deoxygluconokinase: iolC (LL3_04109).
* 2-Deoxy-5-keto-D-gluconic acid 6-phosphate <=> Glycerone phosphate. 2-Deoxy-5-keto-D-gluconic acid 6-phosphate <=> 3-Oxopropanoate + Glycerone phosphate (R05378, EC 4.1.2.29). Catalysed by 6-phospho-5-dehydro-2-deoxy-D-gluconate aldolase: iolJ (LL3_04102).
* Benzoyl phosphate <=> Benzoate. Benzoyl phosphate + H2O <=> Benzoate + Orthophosphate (R01421, EC 3.6.1.7). Catalysed by acylphosphatase: yflL (LL3_00787).
* L-Homoserine <=> O-Phospho-L-homoserine. ATP + L-Homoserine <=> ADP + O-Phospho-L-homoserine (R01771, EC 2.7.1.39). Catalysed by homoserine kinase: thrB (LL3_03302).
* O-Phospho-L-homoserine <=> L-Threonine. O-Phospho-L-homoserine + H2O <=> L-Threonine + Orthophosphate (R01466, EC 4.2.3.1). Catalysed by threonine synthase: thrC (LL3_03303).
* L-Homoserine <=> L-Aspartate 4-semialdehyde. L-Homoserine + NAD+ <=> L-Aspartate 4-semialdehyde + NADH + H+ (R01773, EC 1.1.1.3). Catalysed by homoserine dehydrogenase: hom (LL3_03304).
* L-Homoserine <=> L-Aspartate 4-semialdehyde. L-Homoserine + NADP+ <=> L-Aspartate 4-semialdehyde + NADPH + H+ (R01775, EC 1.1.1.3). Catalysed by homoserine dehydrogenase: hom.
* L-Homoserine <=> O-Succinyl-L-homoserine. Succinyl-CoA + L-Homoserine <=> CoA + O-Succinyl-L-homoserine (R01777, EC 2.3.1.46). Catalysed by homoserine O-succinyltransferase/O-acetyltransferase: metA (LL3_02196).
* Pectate <=> 4-(4-Deoxy-alpha-D-gluc-4-enuronosyl)-D-galacturonate. Pectate <=> 4-(4-Deoxy-alpha-D-gluc-4-enuronosyl)-D-galacturonate + Pectate (R02361, EC 4.2.2.2). Catalysed by pectate lyase: pel (LL3_00769).
* (S)-Lactate <=> Pyruvate. (S)-Lactate + NAD+ <=> Pyruvate + NADH + H+ (R00703, EC 1.1.1.27). Catalysed by L-lactate dehydrogenase: ldh (LL3_00288).
* 4-Hydroxyphenylacetate <=> 3,4-Dihydroxyphenylacetate. 4-Hydroxyphenylacetate + Oxygen + NADH + H+ <=> 3,4-Dihydroxyphenylacetate + NAD+ + H2O (R02698, EC 1.14.14.9). Catalysed by 4-hydroxyphenylacetate 3-monooxygenase: yoaI (LL3_00211).
* N-Succinyl-LL-2,6-diaminoheptanedioate <=> LL-2,6-Diaminoheptanedioate. N-Succinyl-LL-2,6-diaminoheptanedioate + H2O <=> Succinate + LL-2,6-Diaminoheptanedioate (R02734, EC 3.5.1.18). Catalysed by succinyl-diaminopimelate desuccinylase: ytjP (LL3_03088).
* LL-2,6-Diaminoheptanedioate <=> meso-2,6-Diaminoheptanedioate (R02735, EC 5.1.1.7). Catalysed by diaminopimelate epimerase: dapF (LL3_03295).
* meso-2,6-Diaminoheptanedioate <=> L-Lysine. meso-2,6-Diaminoheptanedioate <=> L-Lysine + CO2 (R00451, EC 4.1.1.20). Catalysed by diaminopimelate decarboxylase: lysA (LL3_02521).
* 4-Hydroxy-3-methoxy-benzaldehyde <=> Vanillate. 4-Hydroxy-3-methoxy-benzaldehyde + NAD+ + H2O <=> Vanillate + NADH + H+ (R05699, EC 1.2.1.67). Catalysed by vanillin dehydrogenase: yfmT (LL3_00756).
* D-Fructose <=> D-Fructose 1-phosphate. Protein N(pi)-phospho-L-histidine + D-Fructose <=> Protein histidine + D-Fructose 1-phosphate (R03232, EC 2.7.1.202). Catalysed by fructose PTS system EIIBC or EIIC component: fruA (LL3_01544).
* D-Allose 6-phosphate <=> D-Allulose 6-phosphate (R09030, EC 5.3.1.6). Catalysed by ribose 5-phosphate isomerase B: ywlF.
* 3-Hydroxy-3-(4-methylpent-3-en-1-yl)glutaryl-CoA <=> 7-Methyl-3-oxo-6-octenoyl-CoA. 3-Hydroxy-3-(4-methylpent-3-en-1-yl)glutaryl-CoA <=> 7-Methyl-3-oxo-6-octenoyl-CoA + Acetate (R08090, EC 4.1.3.4). Catalysed by hydroxymethylglutaryl-CoA lyase: yngG (LL3_02020).
* 7-Methyl-3-oxo-6-octenoyl-CoA <=> 5-Methylhex-4-enoyl-CoA + Acetyl-CoA. 7-Methyl-3-oxo-6-octenoyl-CoA + CoA <=> 5-Methylhex-4-enoyl-CoA + Acetyl-CoA (R08091, EC 2.3.1.16). Catalysed by acetyl-CoA acyltransferase: fadA.
* 5-Methyl-3-oxo-4-hexenoyl-CoA <=> 3-Methylcrotonyl-CoA. 5-Methyl-3-oxo-4-hexenoyl-CoA + CoA <=> 3-Methylcrotonyl-CoA + Acetyl-CoA (R08095, EC 2.3.1.16). Catalysed by acetyl-CoA acyltransferase: fadA.
* O-Phospho-L-serine <=> 3-Phosphonooxypyruvate. O-Phospho-L-serine + 2-Oxoglutarate <=> 3-Phosphonooxypyruvate + L-Glutamate (R04173, EC 2.6.1.52). Catalysed by phosphoserine aminotransferase: serC (LL3_01092).
* 2,3,4,5-Tetrahydrodipicolinate <=> (2S,4S)-4-Hydroxy-2,3,4,5-tetrahydrodipicolinate. 2,3,4,5-Tetrahydrodipicolinate + NAD+ + H2O <=> (2S,4S)-4-Hydroxy-2,3,4,5-tetrahydrodipicolinate + NADH + H+ (R04198, EC 1.17.1.8). Catalysed by 4-hydroxy-tetrahydrodipicolinate reductase: dapB (LL3_02432).
* 2,3,4,5-Tetrahydrodipicolinate <=> (2S,4S)-4-Hydroxy-2,3,4,5-tetrahydrodipicolinate. 2,3,4,5-Tetrahydrodipicolinate + NADP+ + H2O <=> (2S,4S)-4-Hydroxy-2,3,4,5-tetrahydrodipicolinate + NADPH + H+ (R04199, EC 1.17.1.8). Catalysed by 4-hydroxy-tetrahydrodipicolinate reductase: dapB.
* N-Succinyl-LL-2,6-diaminoheptanedioate <=> N-Succinyl-2-L-amino-6-oxoheptanedioate. N-Succinyl-LL-2,6-diaminoheptanedioate + 2-Oxoglutarate <=> N-Succinyl-2-L-amino-6-oxoheptanedioate + L-Glutamate (R04475, EC 2.6.1.17). Catalysed by acetylornithine/N-succinyldiaminopimelate aminotransferase: argD (LL3_01201).
* 3-Sulfocatechol <=> 2-Hydroxymuconate. 3-Sulfocatechol + Oxygen + H2O <=> 2-Hydroxymuconate + Sulfite (R07795, EC 1.13.11.2). Catalysed by catechol 2,3-dioxygenase: LL3_00850.
* Parathion <=> Paraoxon. Parathion + [Reduced NADPH---hemoprotein reductase] + Oxygen <=> Paraoxon + [Oxidized NADPH---hemoprotein reductase] + Sulfur + H2O (R05259, EC 1.14.14.1). Catalysed by cytochrome P450 / NADPH-cytochrome P450 reductase: yetO (LL3_00745), yrhJ (LL3_02800).
* Chloroacetaldehyde <=> Chloroacetic acid. Chloroacetaldehyde + NAD+ + H2O <=> Chloroacetic acid + NADH + H+ (R05286, EC 1.2.1.3). Catalysed by aldehyde dehydrogenase (NAD+): dhaS, aldX.
* Chloroacetic acid <=> Glycolate. Chloroacetic acid + H2O <=> Glycolate + Hydrochloric acid (R05287, EC 3.8.1.2, 3.8.1.3). Catalysed by 2-haloacid dehalogenase: yfnB (LL3_00194); haloacetate dehalogenase: LL3_00540.
* trans-3-Chloro-2-propene-1-ol <=> trans-3-Chloroallyl aldehyde. trans-3-Chloro-2-propene-1-ol + NAD+ <=> trans-3-Chloroallyl aldehyde + NADH + H+ (R05233, EC 1.1.1.1). Catalysed by S-(hydroxymethyl)glutathione dehydrogenase / alcohol dehydrogenase: LL3_00311, adhB; alcohol dehydrogenase, propanol-preferring: LL3_01930.
* trans-3-Chloroallyl aldehyde <=> trans-3-Chloroacrylic acid. trans-3-Chloroallyl aldehyde + H2O <=> trans-3-Chloroacrylic acid + 2 H+ (R05237, EC 1.2.1.3). Catalysed by aldehyde dehydrogenase (NAD+): dhaS, aldX.
* cis-3-Chloro-2-propene-1-ol <=> cis-3-Chloroallyl aldehyde. cis-3-Chloro-2-propene-1-ol + NAD+ <=> cis-3-Chloroallyl aldehyde + NADH + H+ (R05234, EC 1.1.1.1). Catalysed by S-(hydroxymethyl)glutathione dehydrogenase / alcohol dehydrogenase: LL3_00311, adhB; alcohol dehydrogenase, propanol-preferring: LL3_01930.
* cis-3-Chloroallyl aldehyde <=> cis-3-Chloroacrylic acid. cis-3-Chloroallyl aldehyde + H2O <=> cis-3-Chloroacrylic acid + 2 H+ (R05238, EC 1.2.1.3). Catalysed by aldehyde dehydrogenase (NAD+): dhaS, aldX.
* 3-Vinylcatechol <=> 2-Hydroxy-6-oxoocta-2,4,7-trienoate. 3-Vinylcatechol + Oxygen <=> 2-Hydroxy-6-oxoocta-2,4,7-trienoate (R05404, EC 1.13.11.2). Catalysed by catechol 2,3-dioxygenase: LL3_00850.
* Benzoylacetyl-CoA <=> Benzoyl-CoA. Benzoylacetyl-CoA + CoA <=> Benzoyl-CoA + Acetyl-CoA (R05506, EC 2.3.1.16). Catalysed by acetyl-CoA acyltransferase: fadA.
* 4-Chlorocatechol <=> 5-Chloro-2-hydroxymuconic semialdehyde. 4-Chlorocatechol + Oxygen <=> 5-Chloro-2-hydroxymuconic semialdehyde (R05406, EC 1.13.11.2). Catalysed by catechol 2,3-dioxygenase: LL3_00850.
* 1-Hydroxymethylnaphthalene <=> 1-Naphthaldehyde. 1-Hydroxymethylnaphthalene + NAD+ <=> 1-Naphthaldehyde + NADH + H+ (R06917, EC 1.1.1.1). Catalysed by S-(hydroxymethyl)glutathione dehydrogenase / alcohol dehydrogenase: LL3_00311, adhB; alcohol dehydrogenase, propanol-preferring: LL3_01930.
* (2-Naphthyl)methanol <=> 2-Naphthaldehyde. (2-Naphthyl)methanol + NAD+ <=> 2-Naphthaldehyde + NADH + H+ (R06927, EC 1.1.1.1). Catalysed by S-(hydroxymethyl)glutathione dehydrogenase / alcohol dehydrogenase: LL3_00311, adhB; alcohol dehydrogenase, propanol-preferring: LL3_01930.
* 3-Hydroxy-5-oxohexanoate <=> 3-Hydroxy-5-oxohexanoyl-CoA. 3-Hydroxy-5-oxohexanoate + Acetyl-CoA <=> 3-Hydroxy-5-oxohexanoyl-CoA + Acetate (R07832, EC 2.8.3.8). Catalysed by acetate CoA/acetoacetate CoA-transferase alpha subunit: yodS (LL3_02155); acetate CoA/acetoacetate CoA-transferase beta subunit: yodR (LL3_02154).
* 1D-chiro-Inositol <=> 1-Keto-D-chiro-inositol. 1D-chiro-Inositol + NAD+ <=> 1-Keto-D-chiro-inositol + NADH + H+ (R09951, EC 1.1.1.369). Catalysed by myo-inositol 2-dehydrogenase / D-chiro-inositol 1-dehydrogenase: iolG.
* 1-Keto-D-chiro-inositol <=> 2,4,6/3,5-Pentahydroxycyclohexanone (R09952, EC 5.3.99.11). Catalysed by 2-keto-myo-inositol isomerase: iolI (LL3_04103).
* scyllo-Inositol <=> 2,4,6/3,5-Pentahydroxycyclohexanone. scyllo-Inositol + NAD+ <=> 2,4,6/3,5-Pentahydroxycyclohexanone + NADH + H+ (R09953, EC 1.1.1.370). Catalysed by scyllo-inositol 2-dehydrogenase (NAD+): yisS (LL3_01173).
* scyllo-Inositol <=> 2,4,6/3,5-Pentahydroxycyclohexanone. scyllo-Inositol + NADP+ <=> 2,4,6/3,5-Pentahydroxycyclohexanone + NADPH + H+ (R09954, EC 1.1.1.371, 1.1.1.-). Catalysed by scyllo-inositol 2-dehydrogenase (NADP+): LL3_03484; scyllo-inositol 2-dehydrogenase (NADP+): yulF (LL3_03184).
* Methanesulfonic acid <=> Sulfite. Methanesulfonic acid + Reduced FMN + Oxygen <=> FMN + Sulfite + H2O + Formaldehyde (R10206, EC 1.14.14.34, 1.14.14.5). Catalysed by alkanesulfonate monooxygenase: ssuD (LL3_00965).
* 3,24-Dioxocholest-4-en-26-oyl-CoA <=> 3-Oxochol-4-en-24-oyl-CoA. 3,24-Dioxocholest-4-en-26-oyl-CoA + CoA <=> 3-Oxochol-4-en-24-oyl-CoA + Propanoyl-CoA (R13467, EC 2.3.1.16). Catalysed by acetyl-CoA acyltransferase: fadA.
* 3,22-Dioxochol-4-en-24-oyl-CoA <=> 3-Oxopregnene-20-carboxyl-CoA. 3,22-Dioxochol-4-en-24-oyl-CoA + CoA <=> 3-Oxopregnene-20-carboxyl-CoA + Acetyl-CoA (R13471, EC 2.3.1.16). Catalysed by acetyl-CoA acyltransferase: fadA.
* 3-[(3aS,4S,5R,7aS)-5-Hydroxy-7a-methyl-1-oxooctahydro-1H-inden-4-yl]-3-oxopropanoyl-CoA <=> (3aS,4S,5R,7aS)-5-Hydroxy-7a-methyl-1-oxooctahydro-1H-indene-4-carboxyl-CoA + Acetyl-CoA. 3-[(3aS,4S,5R,7aS)-5-Hydroxy-7a-methyl-1-oxooctahydro-1H-inden-4-yl]-3-oxopropanoyl-CoA + CoA <=> (3aS,4S,5R,7aS)-5-Hydroxy-7a-methyl-1-oxooctahydro-1H-indene-4-carboxyl-CoA + Acetyl-CoA (R13479, EC 2.3.1.16). Catalysed by acetyl-CoA acyltransferase: fadA.
* 9-Carboxy-6-methyl-3,7-dioxononanoyl-CoA <=> 7-Carboxy-4-methyl-5-oxoheptanoyl-CoA. 9-Carboxy-6-methyl-3,7-dioxononanoyl-CoA + CoA <=> 7-Carboxy-4-methyl-5-oxoheptanoyl-CoA + Acetyl-CoA (R13483, EC 2.3.1.16). Catalysed by acetyl-CoA acyltransferase: fadA.

The pathway described above: Microbial metabolism in diverse environments - Bacillus amyloliquefaciens LL3
KEGG pathway bql01120

[Modules complete in this genome]
* Formaldehyde assimilation, ribulose monophosphate pathway (M00345)
* Pentose phosphate pathway (Pentose phosphate cycle) (M00004)
* Pentose phosphate pathway, oxidative phase, glucose-6P => ribulose-5P (M00006)
* Pentose phosphate pathway, non-oxidative phase, fructose-6P => ribose-5P (M00007)
* Assimilatory sulfate reduction, sulfate => H2S (M00176)
* Phosphate acetyltransferase-acetate kinase pathway, acetyl-CoA => acetate (M00579)
* Methylcitrate cycle (M00982)

[Related pathways]
* Glycolysis / Gluconeogenesis; Citrate cycle (TCA cycle); Pentose phosphate pathway; Fructose and mannose metabolism; Ascorbate and aldarate metabolism; Purine metabolism; Glycine, serine and threonine metabolism; Lysine biosynthesis; Lysine degradation; Tyrosine metabolism; Phenylalanine metabolism; Chlorocyclohexane and chlorobenzene degradation; Benzoate degradation; Inositol phosphate metabolism; Pyruvate metabolism; Xylene degradation; Chloroalkane and chloroalkene degradation; Naphthalene degradation; Aminobenzoate degradation; Glyoxylate and dicarboxylate metabolism; Methane metabolism; Carbon fixation by Calvin cycle; Other carbon fixation pathways; Vitamin B6 metabolism; Nicotinate and nicotinamide metabolism; Pinene, camphor and geraniol degradation; Nitrogen metabolism; Sulfur metabolism
